# Cardiolipin Biosynthesis CL(10:0/i-14:0/i-14:0/18:0) (SMP0181242, PW182934)

Organism: Homo sapiens
Category: Metabolic

## Summary
Cardiolipin (CL) is an important component of the inner mitochondrial membrane where it constitutes about 20% of the total lipid composition. It is essential for the optimal function of numerous enzymes that are involved in mitochondrial energy metabolism (Wikipedia). Cardiolipin biosynthesis occurs mainly in the mitochondria, but there also exists an alternative synthesis route for CDP-diacylglycerol that takes place in the endoplasmic reticulum. This second route may supplement this pathway. All membrane-localized enzymes are coloured dark green in the image. First, dihydroxyacetone phosphate (or glycerone phosphate) from glycolysis is used by the cytosolic enzyme glycerol-3-phosphate dehydrogenase [NAD(+)] to synthesize sn-glycerol 3-phosphate. Second, the mitochondrial outer membrane enzyme glycerol-3-phosphate acyltransferase esterifies an acyl-group to the sn-1 position of sn-glycerol 3-phosphate to form 1-acyl-sn-glycerol 3-phosphate (lysophosphatidic acid or LPA). Third, the enzyme 1-acyl-sn-glycerol-3-phosphate acyltransferase converts LPA into phosphatidic acid (PA or 1,2-diacyl-sn-glycerol 3-phosphate) by esterifying an acyl-group to the sn-2 position of the glycerol backbone. PA is then transferred to the inner mitochondrial membrane to continue cardiolipin synthesis. Fourth, magnesium-dependent phosphatidate cytidylyltransferase catalyzes the conversion of PA into CDP-diacylglycerol. Fifth, CDP-diacylglycerol--glycerol-3-phosphate 3-phosphatidyltransferase synthesizes phosphatidylglycerophosphate (PGP). Sixth, phosphatidylglycerophosphatase and protein-tyrosine phosphatase dephosphorylates PGP to form phosphatidylglycerol (PG). Last, cardiolipin synthase catalyzes the synthesis of cardiolipin by transferring a phosphatidyl group from a second CDP-diacylglycerol to PG. It requires a divalent metal cation cofactor.

## Reactions among these elements
1. Dihydroxyacetone phosphate + NADH => Glycerol 3-phosphate + NAD; catalyst: Glycerol-3-phosphate dehydrogenase [NAD(+)], cytoplasmic (GPD1)
2. Decanoyl-CoA + Glycerol 3-phosphate => Coenzyme A + LysoPA(10:0/0:0); catalyst: Glycerol-3-phosphate acyltransferase (GPAM), glycerol-3-phosphate acyltransferase
3. LysoPA(10:0/0:0) + Isotetradecanoyl-CoA => Coenzyme A + PA(10:0/i-14:0); catalyst: 1-Acyl-sn-glycerol-3-phosphate acyltransferase epsilon

## Proteins
Glycerol-3-phosphate dehydrogenase [NAD(+)], cytoplasmic (GPD1, P21695); 1-Acyl-sn-glycerol-3-phosphate acyltransferase epsilon (AGPAT5, Q9NUQ2); Phosphatidate cytidylyltransferase 2 (CDS2, O95674); CDP-diacylglycerol--glycerol-3-phosphate 3-phosphatidyltransferase, mitochondrial (PGS1, Q32NB8); Phosphatidylglycerophosphatase and protein-tyrosine phosphatase 1 (PTPMT1, Q8WUK0); Cardiolipin synthase (CRLS1, Q9UJA2); Glycerol-3-phosphate acyltransferase

## Genes in the diagram
GPAM

## Metabolites
Coenzyme A; Cytidine monophosphate; Cytidine triphosphate; Decanoyl-CoA; Dihydroxyacetone phosphate; Glycerol 3-phosphate; Hydrogen Ion; Isotetradecanoyl-CoA; LysoPA(10:0/0:0); NAD; NADH; PA(10:0/i-14:0); PG(16:0/16:0); Phosphate; Pyrophosphate; Water

## References
PMID 16678169, PMID 21173190, PMID 22409430, PMID 18238778, PMID 16460752, PMID 24549054, PMID 7772607, PMID 14702039, PMID 17974005